Transport, Outer Membrane Porin in an organism or community that the file does not name (part 1 of 2)
Subsystem of MYb375 (Mvgnu/glyclact), a genome-scale metabolic model of an organism or community that the file does not name. It holds 280 reactions and 11 genes.
The model file names no subsystems; reactions are grouped by the subsystem or pathway that their identifiers have in BiGG, VMH, KEGG or MetaCyc, so a group may be only a fragment of its pathway.

1. 23cAMP transport via diffusion (extracellular to periplasm)
   2',3'-Cyclic AMP [extracellular space] <-> 2',3'-Cyclic AMP [periplasm]
   Genes: NOEGBLFC_00861 or NOEGBLFC_01508 or NOEGBLFC_01801 or NOEGBLFC_04128

2. 23cCMP transport via diffusion (extracellular to periplasm)
   2',3'-Cyclic CMP [extracellular space] <-> 2',3'-Cyclic CMP [periplasm]
   Genes: NOEGBLFC_00861 or NOEGBLFC_01508 or NOEGBLFC_01801 or NOEGBLFC_04128

3. 23cGMP transport via diffusion (extracellular to periplasm)
   2',3'-Cyclic GMP [extracellular space] <-> 2',3'-Cyclic GMP [periplasm]
   Genes: NOEGBLFC_00861 or NOEGBLFC_01508 or NOEGBLFC_01801 or NOEGBLFC_04128

4. 23cUMP transport via diffusion (extracellular to periplasm)
   2',3'-Cyclic UMP [extracellular space] <-> 2',3'-Cyclic UMP [periplasm]
   Genes: NOEGBLFC_00861 or NOEGBLFC_01508 or NOEGBLFC_01801 or NOEGBLFC_04128

5. 2,3-diaminopropionate transport via diffusion
   2,3-diaminopropionate [extracellular space] <-> 2,3-diaminopropionate [periplasm]
   Genes: NOEGBLFC_00861 or NOEGBLFC_01508 or NOEGBLFC_01801 or NOEGBLFC_04128

6. Meso-2,6-Diaminoheptanedioate transport via diffusion (extracellular to periplasm)
   Meso-2,6-Diaminoheptanedioate [extracellular space] <-> Meso-2,6-Diaminoheptanedioate [periplasm]
   Genes: NOEGBLFC_00861 or NOEGBLFC_01508 or NOEGBLFC_01801 or NOEGBLFC_04128

7. D Glycerate 2 phosphate transport via diffusion extracellular to periplasm
   D-Glycerate 2-phosphate [extracellular space] <-> D-Glycerate 2-phosphate [periplasm]
   Genes: NOEGBLFC_00861 or NOEGBLFC_01801 or NOEGBLFC_04128

8. Dihydroxyphenylacetaldehyde transport via diffusion (extracellular to periplasm)
   3,4-Dihydroxyphenylacetaldehyde [extracellular space] <-> 3,4-Dihydroxyphenylacetaldehyde [periplasm]
   Genes: NOEGBLFC_00861 or NOEGBLFC_01508 or NOEGBLFC_01801 or NOEGBLFC_04128

9. 3AMP transport via diffusion (extracellular to periplasm)
   3 AMP [extracellular space] <-> 3 AMP [periplasm]
   Genes: NOEGBLFC_00861 or NOEGBLFC_01508 or NOEGBLFC_01801 or NOEGBLFC_04128

10. 3CMP transport via diffusion (extracellular to periplasm)
   3 CMP [extracellular space] <-> 3 CMP [periplasm]
   Genes: NOEGBLFC_00861 or NOEGBLFC_01508 or NOEGBLFC_01801 or NOEGBLFC_04128

11. 3GMP transport via diffusion (extracellular to periplasm)
   Guanosine 3 phosphate [extracellular space] <-> Guanosine 3 phosphate [periplasm]
   Genes: NOEGBLFC_00861 or NOEGBLFC_01508 or NOEGBLFC_01801 or NOEGBLFC_04128

12. LalaDgluMdap (tripeptide) transport via diffusion (extracellular to periplasm)
   L-alanine-D-glutamate-meso-2,6-diaminoheptanedioate [extracellular space] <-> L-alanine-D-glutamate-meso-2,6-diaminoheptanedioate [periplasm]
   Genes: NOEGBLFC_00861 or NOEGBLFC_01508 or NOEGBLFC_01801 or NOEGBLFC_04128

13. 3 Phospho D glycerate transport via diffusion extracellular to periplasm
   3-Phospho-D-glycerate [extracellular space] <-> 3-Phospho-D-glycerate [periplasm]
   Genes: NOEGBLFC_00861 or NOEGBLFC_01801 or NOEGBLFC_04128

14. 3UMP transport via diffusion (extracellular to periplasm)
   3 UMP [extracellular space] <-> 3 UMP [periplasm]
   Genes: NOEGBLFC_00861 or NOEGBLFC_01508 or NOEGBLFC_01801 or NOEGBLFC_04128

15. 3 hydroxyphenylacetic acid transport via diffusion extracellular to periplasm
   3 Hydroxyphenylacetic acid C8H8O3 [extracellular space] <-> 3 Hydroxyphenylacetic acid C8H8O3 [periplasm]
   Genes: NOEGBLFC_00861 or NOEGBLFC_01801 or NOEGBLFC_04128

16. 4-hydroxy-benzyl alcohol transport via diffusion (extracellular to periplasm)
   4-Hydroxy-benzyl alcohol [extracellular space] <-> 4-Hydroxy-benzyl alcohol [periplasm]
   Genes: NOEGBLFC_00414 or NOEGBLFC_02224

17. 4-hydroxyphenylacetaldehyde transport via diffusion (extracellular to periplasm)
   4-Hydroxyphenylacetaldehyde [extracellular space] <-> 4-Hydroxyphenylacetaldehyde [periplasm]
   Genes: NOEGBLFC_00861 or NOEGBLFC_01508 or NOEGBLFC_01801 or NOEGBLFC_04128

18. LalaDgluMdapDala (pentapeptide) transport via diffusion (extracellular to periplasm)
   L-alanine-D-glutamate-meso-2,6-diaminoheptanedioate-D-alanine [extracellular space] <-> L-alanine-D-glutamate-meso-2,6-diaminoheptanedioate-D-alanine [periplasm]
   Genes: NOEGBLFC_00861 or NOEGBLFC_01508 or NOEGBLFC_01801 or NOEGBLFC_04128

19. 5-Dehydro-D-gluconate transport via diffusion (extracellular to periplasm)
   5-Dehydro-D-gluconate [extracellular space] <-> 5-Dehydro-D-gluconate [periplasm]
   Genes: NOEGBLFC_00861 or NOEGBLFC_01508 or NOEGBLFC_01801 or NOEGBLFC_04128

20. 5-Methylthio-D-ribose transport via proton diffusion (extracellular to periplasm)
   5-Methylthio-D-ribose [extracellular space] <-> 5-Methylthio-D-ribose [periplasm]
   Genes: NOEGBLFC_00861 or NOEGBLFC_01801 or NOEGBLFC_04128

21. 4-aminobutyrate transport via diffusion (extracellular to periplasm)
   4-Aminobutanoate [extracellular space] <-> 4-Aminobutanoate [periplasm]
   Genes: NOEGBLFC_00861 or NOEGBLFC_01508 or NOEGBLFC_01801 or NOEGBLFC_04128

22. Acetoacetate transport via diffusion (extracellular to periplasm)
   Acetoacetate [extracellular space] <-> Acetoacetate [periplasm]
   Genes: NOEGBLFC_00861 or NOEGBLFC_01801 or NOEGBLFC_04128

23. Acetaldehyde transport via diffusion (extracellular to periplasm)
   Acetaldehyde [extracellular space] <-> Acetaldehyde [periplasm]
   Genes: NOEGBLFC_00861 or NOEGBLFC_01508 or NOEGBLFC_01801 or NOEGBLFC_04128

24. N-acetyl-D-galactosamine 1-phosphate transport via diffusion (extracellular to periplasm)
   N-Acetyl-D-galactosamine 1-phosphate [extracellular space] <-> N-Acetyl-D-galactosamine 1-phosphate [periplasm]
   Genes: NOEGBLFC_00861 or NOEGBLFC_01508 or NOEGBLFC_01801 or NOEGBLFC_04128

25. N-acetyl-D-galactosamine transport via diffusion (extracellular to periplasm)
   N-Acetyl-D-galactosamine [extracellular space] <-> N-Acetyl-D-galactosamine [periplasm]
   Genes: NOEGBLFC_00861 or NOEGBLFC_01508 or NOEGBLFC_01801 or NOEGBLFC_04128

26. N-acetyl-D-glucosamine 1-phosphate transport via diffusion (extracellular to periplasm)
   N-Acetyl-D-glucosamine 1-phosphate [extracellular space] <-> N-Acetyl-D-glucosamine 1-phosphate [periplasm]
   Genes: NOEGBLFC_00861 or NOEGBLFC_01508 or NOEGBLFC_01801 or NOEGBLFC_04128

27. N-Acetyl-D-glucosamine transport via diffusion (extracellular to periplasm)
   N-Acetyl-D-glucosamine [extracellular space] <-> N-Acetyl-D-glucosamine [periplasm]
   Genes: NOEGBLFC_00861 or NOEGBLFC_01508 or NOEGBLFC_01801 or NOEGBLFC_04128

28. N-acetyl-D-mannosamine transport via diffusion (extracellular to periplasm)
   N-Acetyl-D-mannosamine [extracellular space] <-> N-Acetyl-D-mannosamine [periplasm]
   Genes: NOEGBLFC_00861 or NOEGBLFC_01508 or NOEGBLFC_01801 or NOEGBLFC_04128

29. N-acetylmuramate transport via diffusion (extracellular to periplasm)
   N-Acetylmuramate [extracellular space] -> N-Acetylmuramate [periplasm]
   Genes: NOEGBLFC_00861 or NOEGBLFC_01508 or NOEGBLFC_01801 or NOEGBLFC_04128

30. Cisaconitat transport via diffusion extracellular to periplasm
   Cis-Aconitate [extracellular space] <-> Cis-Aconitate [periplasm]
   Genes: NOEGBLFC_00861 or NOEGBLFC_01801 or NOEGBLFC_04128

31. O-Acetyl-L-serine transport via diffusion (extracellular to periplasm)
   O-Acetyl-L-serine [extracellular space] <-> O-Acetyl-L-serine [periplasm]
   Genes: NOEGBLFC_00861 or NOEGBLFC_01508 or NOEGBLFC_01801 or NOEGBLFC_04128

32. Acetate transport via diffusion (extracellular to periplasm)
   Acetate [extracellular space] <-> Acetate [periplasm]
   Genes: NOEGBLFC_00414 or NOEGBLFC_00861 or NOEGBLFC_01508 or NOEGBLFC_01801 or NOEGBLFC_02224 or NOEGBLFC_04128

33. Adenine transport via diffusion (extracellular to periplasm)
   Adenine [extracellular space] <-> Adenine [periplasm]
   Genes: NOEGBLFC_00861 or NOEGBLFC_01508 or NOEGBLFC_01801 or NOEGBLFC_04128

34. AEP transport via diffusion extracellular to periplasm
   2-Aminoethylphosphonate [extracellular space] <-> 2-Aminoethylphosphonate [periplasm]
   Genes: NOEGBLFC_00861 or NOEGBLFC_01801 or NOEGBLFC_04128

35. Agmatine transport via diffusion (extracellular to periplasm)
   Agmatine [extracellular space] <-> Agmatine [periplasm]
   Genes: NOEGBLFC_00861 or NOEGBLFC_01508 or NOEGBLFC_01801 or NOEGBLFC_04128

36. Alpha-ketoglutarate transport via diffusion (extracellular to periplasm)
   2-Oxoglutarate [extracellular space] <-> 2-Oxoglutarate [periplasm]
   Genes: NOEGBLFC_00861 or NOEGBLFC_01508 or NOEGBLFC_01801 or NOEGBLFC_04128

37. D-alanyl-D-alanine (DalaDala) transport via diffusion (extracellular to periplasm)
   D-Alanyl-D-alanine [extracellular space] <-> D-Alanyl-D-alanine [periplasm]
   Genes: NOEGBLFC_00861 or NOEGBLFC_01508 or NOEGBLFC_01801 or NOEGBLFC_04128

38. L-alanine transport via diffusion (extracellular to periplasm)
   L-Alanine [extracellular space] <-> L-Alanine [periplasm]
   Genes: NOEGBLFC_00861 or NOEGBLFC_01508 or NOEGBLFC_01801 or NOEGBLFC_04128

39. Allantoin transport via diffusion (extracellular to periplasm)
   Allantoin [extracellular space] <-> Allantoin [periplasm]
   Genes: NOEGBLFC_00861 or NOEGBLFC_01801 or NOEGBLFC_04128

40. Allose transport via diffusion (extracellular to periplasm)
   D-Allose [extracellular space] <-> D-Allose [periplasm]
   Genes: NOEGBLFC_00861 or NOEGBLFC_01508 or NOEGBLFC_01801 or NOEGBLFC_04128

41. AMP transport via diffusion (extracellular to periplasm)
   AMP [extracellular space] <-> AMP [periplasm]
   Genes: NOEGBLFC_00861 or NOEGBLFC_01508 or NOEGBLFC_01801 or NOEGBLFC_04128

42. GlcNAc-anhMurNAc transport via diffusion (extracellular to periplasm)
   N-Acetyl-D-glucosamine(anhydrous)N-Acetylmuramic acid [extracellular space] <-> N-Acetyl-D-glucosamine(anhydrous)N-Acetylmuramic acid [periplasm]
   Genes: NOEGBLFC_00861 or NOEGBLFC_01508 or NOEGBLFC_01801 or NOEGBLFC_04128

43. Arbutin transport via diffusion (extracellular to periplasm)
   Arbutin [extracellular space] -> Arbutin [periplasm]
   Genes: NOEGBLFC_00861 or NOEGBLFC_01801 or NOEGBLFC_04128

44. L-arabinose transport via diffusion (extracellular to periplasm)
   L-Arabinose [extracellular space] <-> L-Arabinose [periplasm]
   Genes: NOEGBLFC_00861 or NOEGBLFC_01508 or NOEGBLFC_01801 or NOEGBLFC_04128

45. L-arginine transport via diffusion (extracellular to periplasm)
   L-Arginine [extracellular space] <-> L-Arginine [periplasm]
   Genes: NOEGBLFC_00861 or NOEGBLFC_01508 or NOEGBLFC_01801 or NOEGBLFC_04128

46. L-ascorbate transport via diffusion (extracellular to periplasm)
   L-Ascorbate [extracellular space] <-> L-Ascorbate [periplasm]
   Genes: NOEGBLFC_00861 or NOEGBLFC_01508 or NOEGBLFC_01801 or NOEGBLFC_04128

47. L-asparagine transport via diffusion (extracellular to periplasm)
   L-Asparagine [extracellular space] <-> L-Asparagine [periplasm]
   Genes: NOEGBLFC_00861 or NOEGBLFC_01508 or NOEGBLFC_01801 or NOEGBLFC_04128

48. Arsenite transport via diffusion (extracellular to periplasm)
   Arsenite [extracellular space] <-> Arsenite [periplasm]
   Genes: NOEGBLFC_00861 or NOEGBLFC_01508 or NOEGBLFC_01801 or NOEGBLFC_04128

49. L-aspartate transport via diffusion (extracellular to periplasm)
   L-Aspartate [extracellular space] <-> L-Aspartate [periplasm]
   Genes: NOEGBLFC_00861 or NOEGBLFC_01508 or NOEGBLFC_01801 or NOEGBLFC_04128

50. Beta-alanine transport via diffusion (extracellular to periplasm)
   Beta-Alanine [extracellular space] <-> Beta-Alanine [periplasm]
   Genes: NOEGBLFC_00861 or NOEGBLFC_01508 or NOEGBLFC_01801 or NOEGBLFC_04128

51. Biotin transport via diffusion (extracellular to periplasm)
   Biotin [extracellular space] <-> Biotin [periplasm]
   Genes: NOEGBLFC_00861 or NOEGBLFC_01801 or NOEGBLFC_04128

52. Butanesulfonate transport via diffusion (extracellular to periplasm)
   Butanesulfonate [extracellular space] <-> Butanesulfonate [periplasm]
   Genes: NOEGBLFC_00414 or NOEGBLFC_00861 or NOEGBLFC_01508 or NOEGBLFC_01801 or NOEGBLFC_02224 or NOEGBLFC_04128

53. Butyrate transport via diffusion (extracellular to periplasm)
   Butyrate (n-C4:0) [extracellular space] <-> Butyrate (n-C4:0) [periplasm]
   Genes: NOEGBLFC_00414 or NOEGBLFC_00861 or NOEGBLFC_01508 or NOEGBLFC_01801 or NOEGBLFC_02224 or NOEGBLFC_04128

54. Calcium (Ca+2) transport via diffusion (extracellular to periplasm), EC 3.6.3.8
   Calcium [extracellular space] <-> Calcium [periplasm]
   Genes: NOEGBLFC_00414 or NOEGBLFC_00861 or NOEGBLFC_01508 or NOEGBLFC_01801 or NOEGBLFC_02224 or NOEGBLFC_04128

55. Cadmium (Cd+2) transport via diffusion (extracellular to periplasm)
   Cadmium [extracellular space] <-> Cadmium [periplasm]
   Genes: NOEGBLFC_00414 or NOEGBLFC_00861 or NOEGBLFC_01508 or NOEGBLFC_01801 or NOEGBLFC_02224 or NOEGBLFC_04128

56. L-Cysteinylglycine transport via diffusion (extracellular to periplasm)
   Cys Gly [extracellular space] <-> Cys Gly [periplasm]
   Genes: NOEGBLFC_00861 or NOEGBLFC_01508 or NOEGBLFC_01801 or NOEGBLFC_04128

57. Choline transport via diffusion (extracellular to periplasm)
   Choline [extracellular space] <-> Choline [periplasm]
   Genes: NOEGBLFC_00861 or NOEGBLFC_01508 or NOEGBLFC_01801 or NOEGBLFC_04128

58. Chitobiose transport via diffusion (extracellular to periplasm)
   N,N'-diacetylchitobiose [extracellular space] <-> N,N'-diacetylchitobiose [periplasm]
   Genes: NOEGBLFC_00861 or NOEGBLFC_01801 or NOEGBLFC_04128

59. Citrate transport via diffusion (extracellular to periplasm)
   Citrate [extracellular space] <-> Citrate [periplasm]
   Genes: NOEGBLFC_00861 or NOEGBLFC_01801 or NOEGBLFC_04128

60. Cellobiose transport transport via diffusion extracellular to periplasm
   Cellobiose [extracellular space] <-> Cellobiose [periplasm]
   Genes: NOEGBLFC_00861 or NOEGBLFC_01801 or NOEGBLFC_04128

61. Chloride (Cl-1) transport via diffusion (extracellular to periplasm)
   Chloride [extracellular space] <-> Chloride [periplasm]
   Genes: NOEGBLFC_00414 or NOEGBLFC_00861 or NOEGBLFC_01508 or NOEGBLFC_01801 or NOEGBLFC_02224 or NOEGBLFC_04128

62. CMP transport via diffusion (extracellular to periplasm)
   CMP [extracellular space] <-> CMP [periplasm]
   Genes: NOEGBLFC_00861 or NOEGBLFC_01508 or NOEGBLFC_01801 or NOEGBLFC_04128

63. Chloramphenicol transport via diffusion (extracellular to periplasm)
   Chloramphenicol [extracellular space] <-> Chloramphenicol [periplasm]
   Genes: NOEGBLFC_00861 or NOEGBLFC_01801 or NOEGBLFC_04128

64. CO2 transport via diffusion (extracellular to periplasm)
   CO2 [extracellular space] <-> CO2 [periplasm]
   Genes: NOEGBLFC_00414 or NOEGBLFC_00861 or NOEGBLFC_01508 or NOEGBLFC_01801 or NOEGBLFC_02224 or NOEGBLFC_04128 (can also be spontaneous)

65. Cobalt (Co+2) transport via diffusion (extracellular to periplasm)
   Co2+ [extracellular space] <-> Co2+ [periplasm]
   Genes: NOEGBLFC_00414 or NOEGBLFC_00861 or NOEGBLFC_01508 or NOEGBLFC_01801 or NOEGBLFC_02224 or NOEGBLFC_04128

66. L-carnitine transport via diffusion (extracellular to periplasm)
   L-Carnitine [extracellular space] <-> L-Carnitine [periplasm]
   Genes: NOEGBLFC_00861 or NOEGBLFC_01508 or NOEGBLFC_01801 or NOEGBLFC_04128

67. Cytosine transport via diffusion (extracellular to periplasm)
   Cytosine [extracellular space] <-> Cytosine [periplasm]
   Genes: NOEGBLFC_00861 or NOEGBLFC_01508 or NOEGBLFC_01801 or NOEGBLFC_04128

68. Copper (Cu+2) transport via diffusion (extracellular to periplasm)
   Copper [extracellular space] <-> Copper [periplasm]
   Genes: NOEGBLFC_00414 or NOEGBLFC_00861 or NOEGBLFC_01508 or NOEGBLFC_01801 or NOEGBLFC_02224 or NOEGBLFC_04128

69. Copper (Cu+1) transport via diffusion (extracellular to periplasm)
   Cu+ [extracellular space] <-> Cu+ [periplasm]
   Genes: NOEGBLFC_00414 or NOEGBLFC_00861 or NOEGBLFC_01508 or NOEGBLFC_01801 or NOEGBLFC_02224 or NOEGBLFC_04128

70. Cyanide transport via diffusion (extracellular to periplasm)
   Hydrogen cyanide [extracellular space] <-> Hydrogen cyanide [periplasm]
   Genes: NOEGBLFC_00861 or NOEGBLFC_01508 or NOEGBLFC_01801 or NOEGBLFC_04128

71. D-cysteine transport via diffusion (extracellular to periplasm)
   D-Cysteine [extracellular space] <-> D-Cysteine [periplasm]
   Genes: NOEGBLFC_00861 or NOEGBLFC_01508 or NOEGBLFC_01801 or NOEGBLFC_04128

72. L-cysteine transport via diffusion (extracellular to periplasm)
   L-Cysteine [extracellular space] <-> L-Cysteine [periplasm]
   Genes: NOEGBLFC_00861 or NOEGBLFC_01508 or NOEGBLFC_01801 or NOEGBLFC_04128

73. Cytidine transport via diffusion (extracellular to periplasm)
   Cytidine [extracellular space] <-> Cytidine [periplasm]
   Genes: NOEGBLFC_00861 or NOEGBLFC_01508 or NOEGBLFC_01801 or NOEGBLFC_04128

74. D-Alanine transport via diffusion (extracellular to periplasm)
   D-Alanine [extracellular space] <-> D-Alanine [periplasm]
   Genes: NOEGBLFC_00861 or NOEGBLFC_01508 or NOEGBLFC_01801 or NOEGBLFC_04128

75. DAMP transport via diffusion (extracellular to periplasm)
   DAMP [extracellular space] <-> DAMP [periplasm]
   Genes: NOEGBLFC_00861 or NOEGBLFC_01508 or NOEGBLFC_01801 or NOEGBLFC_04128

76. 1,5-Diaminopentane transport via diffusion (extracellular to periplasm)
   1,5-Diaminopentane [extracellular space] <-> 1,5-Diaminopentane [periplasm]
   Genes: NOEGBLFC_00861 or NOEGBLFC_01508 or NOEGBLFC_01801 or NOEGBLFC_04128

77. D-arabinose transport via diffusion (extracellular to periplasm)
   D Arabinose [extracellular space] <-> D Arabinose [periplasm]
   Genes: NOEGBLFC_00861 or NOEGBLFC_01801 or NOEGBLFC_04128

78. Decanoate transport via diffusion (extracellular to periplasm)
   Decanoate (n-C10:0) [extracellular space] <-> Decanoate (n-C10:0) [periplasm]
   Genes: NOEGBLFC_00861 or NOEGBLFC_01508 or NOEGBLFC_01801 or NOEGBLFC_04128

79. DCMP transport via diffusion (extracellular to periplasm)
   DCMP [extracellular space] <-> DCMP [periplasm]
   Genes: NOEGBLFC_00861 or NOEGBLFC_01508 or NOEGBLFC_01801 or NOEGBLFC_04128

80. 2-dehydro-3-deoxy-D-gluconate transport via diffusion (extracellular to periplasm)
   2-Dehydro-3-deoxy-D-gluconate [extracellular space] <-> 2-Dehydro-3-deoxy-D-gluconate [periplasm]
   Genes: NOEGBLFC_00861 or NOEGBLFC_01508 or NOEGBLFC_01801 or NOEGBLFC_04128

81. DGMP transport via diffusion (extracellular to periplasm)
   DGMP [extracellular space] <-> DGMP [periplasm]
   Genes: NOEGBLFC_00861 or NOEGBLFC_01508 or NOEGBLFC_01801 or NOEGBLFC_04128

82. Deoxyguanosine transport via diffusion (extracellular to periplasm)
   Deoxyguanosine [extracellular space] <-> Deoxyguanosine [periplasm]
   Genes: NOEGBLFC_00861 or NOEGBLFC_01508 or NOEGBLFC_01801 or NOEGBLFC_04128

83. Dihydroxyacetone transport via diffusion (extracellular to periplasm)
   Dihydroxyacetone [extracellular space] <-> Dihydroxyacetone [periplasm]
   Genes: NOEGBLFC_00861 or NOEGBLFC_01508 or NOEGBLFC_01801 or NOEGBLFC_04128

84. DIMP transport via diffusion (extracellular to periplasm)
   DIMP C10H12N4O7P [extracellular space] <-> DIMP C10H12N4O7P [periplasm]
   Genes: NOEGBLFC_00861 or NOEGBLFC_01508 or NOEGBLFC_01801 or NOEGBLFC_04128

85. Deoxyinosine transport via diffusion (extracellular to periplasm)
   Deoxyinosine [extracellular space] <-> Deoxyinosine [periplasm]
   Genes: NOEGBLFC_00861 or NOEGBLFC_01508 or NOEGBLFC_01801 or NOEGBLFC_04128

86. Dimethyl sulfoxide transport via diffusion (extracellular to periplasm)
   Dimethyl sulfoxide [extracellular space] <-> Dimethyl sulfoxide [periplasm]
   Genes: NOEGBLFC_00861 or NOEGBLFC_01508 or NOEGBLFC_01801 or NOEGBLFC_04128

87. Dimethyl sulfide transport via diffusion (extracellular to periplasm)
   Dimethyl sulfide [extracellular space] <-> Dimethyl sulfide [periplasm]
   Genes: NOEGBLFC_00861 or NOEGBLFC_01508 or NOEGBLFC_01801 or NOEGBLFC_04128

88. Dopamine transport via diffusion (extracellular to periplasm)
   Dopamine [extracellular space] <-> Dopamine [periplasm]
   Genes: NOEGBLFC_00861 or NOEGBLFC_01508 or NOEGBLFC_01801 or NOEGBLFC_04128

89. Doxorubicin transport via diffusion (extracellular to periplasm)
   Doxorubicin [extracellular space] <-> Doxorubicin [periplasm]
   Genes: NOEGBLFC_00861 or NOEGBLFC_01801 or NOEGBLFC_04128

90. Deoxyribose transport via diffusion extracellular to periplasm
   Deoxyribose [extracellular space] <-> Deoxyribose [periplasm]
   Genes: NOEGBLFC_00861 or NOEGBLFC_01801 or NOEGBLFC_04128

91. D-serine transport via diffusion (extracellular to periplasm)
   D-Serine [extracellular space] <-> D-Serine [periplasm]
   Genes: NOEGBLFC_00861 or NOEGBLFC_01508 or NOEGBLFC_01801 or NOEGBLFC_04128

92. DTMP transport via diffusion (extracellular to periplasm)
   DTMP [extracellular space] <-> DTMP [periplasm]
   Genes: NOEGBLFC_00861 or NOEGBLFC_01508 or NOEGBLFC_01801 or NOEGBLFC_04128

93. DUMP transport via diffusion (extracellular to periplasm)
   DUMP [extracellular space] <-> DUMP [periplasm]
   Genes: NOEGBLFC_00861 or NOEGBLFC_01508 or NOEGBLFC_01801 or NOEGBLFC_04128

94. D-lactate transport via diffusion (extracellular to periplasm)
   D-Lactate [extracellular space] <-> D-Lactate [periplasm]
   Genes: NOEGBLFC_00861 or NOEGBLFC_01508 or NOEGBLFC_01801 or NOEGBLFC_04128

95. Ethanolamine transport via diffusion (extracellular)
   Ethanolamine [extracellular space] <-> Ethanolamine [periplasm]
   Genes: NOEGBLFC_00861 or NOEGBLFC_01508 or NOEGBLFC_01801 or NOEGBLFC_04128

96. Ethanesulfonate transport via diffusion (extracellular to periplasm)
   Ethanesulfonate [extracellular space] <-> Ethanesulfonate [periplasm]
   Genes: NOEGBLFC_00414 or NOEGBLFC_00861 or NOEGBLFC_01508 or NOEGBLFC_01801 or NOEGBLFC_02224 or NOEGBLFC_04128

97. Ethanol transport via diffusion (extracellular to periplasm)
   Ethanol [extracellular space] <-> Ethanol [periplasm]
   Genes: NOEGBLFC_00414 or NOEGBLFC_00861 or NOEGBLFC_01508 or NOEGBLFC_01801 or NOEGBLFC_02224 or NOEGBLFC_04128

98. Fructose 6-phosphate transport via diffusion (extracellular to periplasm)
   D-Fructose 6-phosphate [extracellular space] <-> D-Fructose 6-phosphate [periplasm]
   Genes: NOEGBLFC_00861 or NOEGBLFC_01508 or NOEGBLFC_01801 or NOEGBLFC_04128

99. Formaldehyde transport via diffusion (extracellular to periplasm)
   Formaldehyde [extracellular space] <-> Formaldehyde [periplasm]
   Genes: NOEGBLFC_00861 or NOEGBLFC_01508 or NOEGBLFC_01801 or NOEGBLFC_04128

100. Iron (II) transport via diffusion (extracellular to periplasm)
   Fe2+ [extracellular space] <-> Fe2+ [periplasm]
   Genes: NOEGBLFC_00414 or NOEGBLFC_00861 or NOEGBLFC_01508 or NOEGBLFC_01801 or NOEGBLFC_02224 or NOEGBLFC_04128 or NOEGBLFC_04394

101. Iron (III) transport via diffusion (extracellular to periplasm)
   Iron (Fe3+) [extracellular space] <-> Iron (Fe3+) [periplasm]
   Genes: NOEGBLFC_00414 or NOEGBLFC_00861 or NOEGBLFC_01508 or NOEGBLFC_01801 or NOEGBLFC_02224 or NOEGBLFC_04128

102. Formamide transport via diffusion extracellular to periplasm
   Formamide [extracellular space] <-> Formamide [periplasm]
   Genes: NOEGBLFC_00861 or NOEGBLFC_01801 or NOEGBLFC_04128

103. Formate transport via diffusion (extracellular to periplasm)
   Formate [extracellular space] <-> Formate [periplasm]
   Genes: NOEGBLFC_00414 or NOEGBLFC_00861 or NOEGBLFC_01508 or NOEGBLFC_01801 or NOEGBLFC_02224 or NOEGBLFC_04128

104. Fructoselysine transporter via diffusion (extracellular)
   Fructoselysine [extracellular space] <-> Fructoselysine [periplasm]
   Genes: NOEGBLFC_00861 or NOEGBLFC_01508 or NOEGBLFC_01801 or NOEGBLFC_04128

105. D-fructuronate transport via diffusion (extracellular)
   D-Fructuronate [extracellular space] <-> D-Fructuronate [periplasm]
   Genes: NOEGBLFC_00861 or NOEGBLFC_01508 or NOEGBLFC_01801 or NOEGBLFC_04128

106. D-fructose transport via diffusion (extracellular to periplasm)
   D-Fructose [extracellular space] <-> D-Fructose [periplasm]
   Genes: NOEGBLFC_00535 or NOEGBLFC_00861 or NOEGBLFC_01508 or NOEGBLFC_01801 or NOEGBLFC_04128

107. L-fucose transport via diffusion (extracellular to periplasm)
   L-Fucose [extracellular space] <-> L-Fucose [periplasm]
   Genes: NOEGBLFC_00861 or NOEGBLFC_01508 or NOEGBLFC_01801 or NOEGBLFC_04128

108. Fumarate transport via diffusion (extracellular to periplasm)
   Fumarate [extracellular space] <-> Fumarate [periplasm]
   Genes: NOEGBLFC_00861 or NOEGBLFC_01508 or NOEGBLFC_01801 or NOEGBLFC_04128

109. Fusidic acid transport via diffusion (extracellular to periplasm)
   Fusidic acid [extracellular space] <-> Fusidic acid [periplasm]
   Genes: NOEGBLFC_00861 or NOEGBLFC_01801 or NOEGBLFC_04128

110. D-glucose 1-phosphate transport via diffusion
   D-Glucose 1-phosphate [extracellular space] <-> D-Glucose 1-phosphate [periplasm]
   Genes: NOEGBLFC_00861 or NOEGBLFC_01508 or NOEGBLFC_01801 or NOEGBLFC_04128

111. Glycero-3-phosphocholine transport via diffusion (extracellular to periplasm)
   Sn-Glycero-3-phosphocholine [extracellular space] <-> Sn-Glycero-3-phosphocholine [periplasm]
   Genes: NOEGBLFC_00861 or NOEGBLFC_01508 or NOEGBLFC_01801 or NOEGBLFC_04128

112. Glycero-3-phosphoethanolamine transport via diffusion (extracellular to periplasm)
   Sn-Glycero-3-phosphoethanolamine [extracellular space] <-> Sn-Glycero-3-phosphoethanolamine [periplasm]
   Genes: NOEGBLFC_00861 or NOEGBLFC_01508 or NOEGBLFC_01801 or NOEGBLFC_04128

113. Glycerophoglycerol transport via diffusion (extracellular to periplasm)
   Glycerophosphoglycerol [extracellular space] <-> Glycerophosphoglycerol [periplasm]
   Genes: NOEGBLFC_00861 or NOEGBLFC_01508 or NOEGBLFC_01801 or NOEGBLFC_04128

114. Glycero-3-phospho-1-inositol transport via diffusion (extracellular to periplasm)
   Sn-Glycero-3-phospho-1-inositol [extracellular space] <-> Sn-Glycero-3-phospho-1-inositol [periplasm]
   Genes: NOEGBLFC_00861 or NOEGBLFC_01508 or NOEGBLFC_01801 or NOEGBLFC_04128

115. Glycerophosphserine transport via diffusion (extracellular to periplasm)
   Glycerophosphoserine [extracellular space] <-> Glycerophosphoserine [periplasm]
   Genes: NOEGBLFC_00861 or NOEGBLFC_01508 or NOEGBLFC_01801 or NOEGBLFC_04128

116. Glucose 6-phosphate transport via diffusion (extracellular to periplasm)
   D-Glucose 6-phosphate [extracellular space] <-> D-Glucose 6-phosphate [periplasm]
   Genes: NOEGBLFC_00861 or NOEGBLFC_01508 or NOEGBLFC_01801 or NOEGBLFC_04128

117. D-galactose 1-phosphate transport via diffusion (extracellular to periplasm)
   Alpha-D-Galactose 1-phosphate [extracellular space] <-> Alpha-D-Galactose 1-phosphate [periplasm]
   Genes: NOEGBLFC_00861 or NOEGBLFC_01508 or NOEGBLFC_01801 or NOEGBLFC_04128

118. D Galactosamine transport transport via diffusion extracellular to periplasm
   D Galactosamine C6H13NO5 [extracellular space] <-> D Galactosamine C6H13NO5 [periplasm]
   Genes: NOEGBLFC_00861 or NOEGBLFC_01801 or NOEGBLFC_04128

119. Beta D-galactose transport via diffusion (extracellular to periplasm)
   Beta D-Galactose [extracellular space] <-> Beta D-Galactose [periplasm]
   Genes: NOEGBLFC_00861 or NOEGBLFC_01508 or NOEGBLFC_01801 or NOEGBLFC_04128

120. L-galactonate transport via diffusion (extracellular to periplasm)
   L-Galactonate [extracellular space] <-> L-Galactonate [periplasm]
   Genes: NOEGBLFC_00861 or NOEGBLFC_01508 or NOEGBLFC_01801 or NOEGBLFC_04128

121. D-galactonate transport via diffusion (extracellular to periplasm)
   D-Galactonate [extracellular space] <-> D-Galactonate [periplasm]
   Genes: NOEGBLFC_00861 or NOEGBLFC_01508 or NOEGBLFC_01801 or NOEGBLFC_04128

122. D-galactarte transport via diffusion (extracellular to periplasm)
   D-Galactarate [extracellular space] <-> D-Galactarate [periplasm]
   Genes: NOEGBLFC_00861 or NOEGBLFC_01508 or NOEGBLFC_01801 or NOEGBLFC_04128

123. Galactitol transport via diffusion (extracellular to periplasm)
   Galactitol [extracellular space] <-> Galactitol [periplasm]
   Genes: NOEGBLFC_00861 or NOEGBLFC_01508 or NOEGBLFC_01801 or NOEGBLFC_04128

124. D-galacturonate transport via diffusion (extracellular to periplasm)
   D-Galacturonate [extracellular space] <-> D-Galacturonate [periplasm]
   Genes: NOEGBLFC_00414 or NOEGBLFC_00861 or NOEGBLFC_01508 or NOEGBLFC_01801 or NOEGBLFC_02224 or NOEGBLFC_04128

125. D-galactose transport via diffusion (extracellular to periplasm)
   D-Galactose [extracellular space] <-> D-Galactose [periplasm]
   Genes: NOEGBLFC_00861 or NOEGBLFC_01508 or NOEGBLFC_01801 or NOEGBLFC_04128

126. D-glucosamine 6-phosphate transport via diffusion (extracellular to periplasm)
   D-Glucosamine 6-phosphate [extracellular space] <-> D-Glucosamine 6-phosphate [periplasm]
   Genes: NOEGBLFC_00861 or NOEGBLFC_01508 or NOEGBLFC_01801 or NOEGBLFC_04128

127. D-glucosamine transport via diffusion (extracellular to periplasm)
   D-Glucosamine [extracellular space] <-> D-Glucosamine [periplasm]
   Genes: NOEGBLFC_00861 or NOEGBLFC_01508 or NOEGBLFC_01801 or NOEGBLFC_04128

128. Gamma-butyrobetaine transport via diffusion (extracellular to periplasm)
   Gamma-butyrobetaine [extracellular space] <-> Gamma-butyrobetaine [periplasm]
   Genes: NOEGBLFC_00861 or NOEGBLFC_01801 or NOEGBLFC_04128

129. GDP transport via diffusion (extracellular to periplasm)
   GDP [extracellular space] <-> GDP [periplasm]
   Genes: NOEGBLFC_00861 or NOEGBLFC_01508 or NOEGBLFC_01801 or NOEGBLFC_04128

130. D-gluconate transport via diffusion (extracellular to periplasm)
   D-Gluconate [extracellular space] <-> D-Gluconate [periplasm]
   Genes: NOEGBLFC_00861 or NOEGBLFC_01508 or NOEGBLFC_01801 or NOEGBLFC_04128

131. D-glucarate transport via diffusion (extracellular to periplasm)
   D-Glucarate [extracellular space] <-> D-Glucarate [periplasm]
   Genes: NOEGBLFC_00861 or NOEGBLFC_01508 or NOEGBLFC_01801 or NOEGBLFC_04128

132. D-glucuronate 1-phosphate transport via diffusion (extracellular to periplasm)
   D-Glucuronate 1-phosphate [extracellular space] <-> D-Glucuronate 1-phosphate [periplasm]
   Genes: NOEGBLFC_00861 or NOEGBLFC_01508 or NOEGBLFC_01801 or NOEGBLFC_04128

133. D-glucuronat transport via diffusion (extracellular to periplasm)
   D-Glucuronate [extracellular space] <-> D-Glucuronate [periplasm]
   Genes: NOEGBLFC_00414 or NOEGBLFC_00861 or NOEGBLFC_01508 or NOEGBLFC_01801 or NOEGBLFC_02224 or NOEGBLFC_04128

134. Glucose transport via diffusion (extracellular to periplasm)
   D-Glucose [extracellular space] <-> D-Glucose [periplasm]
   Genes: NOEGBLFC_00535 or NOEGBLFC_00861 or NOEGBLFC_01801 or NOEGBLFC_04128

135. L-glutamine transport via diffusion (extracellular to periplasm)
   L-Glutamine [extracellular space] <-> L-Glutamine [periplasm]
   Genes: NOEGBLFC_00861 or NOEGBLFC_01508 or NOEGBLFC_01801 or NOEGBLFC_04128

136. L-glutamate transport via diffusion (extracellular to periplasm)
   L-Glutamate [extracellular space] <-> L-Glutamate [periplasm]
   Genes: NOEGBLFC_00861 or NOEGBLFC_01508 or NOEGBLFC_01801 or NOEGBLFC_04128

137. Glyceraldehyde transport via diffusion (extracellular to periplasm)
   D-Glyceraldehyde [extracellular space] <-> D-Glyceraldehyde [periplasm]
   Genes: NOEGBLFC_00861 or NOEGBLFC_01508 or NOEGBLFC_01801 or NOEGBLFC_04128

138. Glycine betaine transport via diffusion (extracellular to periplasm)
   Glycine betaine [extracellular space] <-> Glycine betaine [periplasm]
   Genes: NOEGBLFC_00861 or NOEGBLFC_01508 or NOEGBLFC_01801 or NOEGBLFC_04128

139. Glycerol-2-phosphate transport via diffusion (extracellular to periplasm)
   Glycerol 2-phosphate [extracellular space] <-> Glycerol 2-phosphate [periplasm]
   Genes: NOEGBLFC_00861 or NOEGBLFC_01508 or NOEGBLFC_01801 or NOEGBLFC_04128